One subsystem of 1432_or_mb1_mdr_rdr_dp_mb2_lib_bz_fix (JorgeAEP/JorgeEspejel_MasterThesis), a genome-scale metabolic model of an organism or community that the file does not name: 5 reactions and 14 genes.
The model file names no subsystems; reactions are grouped by the subsystem or pathway that their identifiers have in BiGG, VMH, KEGG or MetaCyc, so a group may be only a fragment of its pathway.

reaction | equation | compartment | EC | gene rule | PMID
L-Tryptophan decarboxy-lyase | H+ + L-Tryptophan -> CO2 + Tryptamine cytosol | cytosol | 4.1.1.28 | KOCFGI_02613 | -
Tryptamine:oxygen oxidoreductase(deaminating)(flavin-containing) | H2O + O2 + Tryptamine cytosol -> Hydrogen peroxide + Indole 3 acetaldehyde + Ammonium | cytosol | 1.4.3.21, 1.4.3.22, 1.4.3.4, 1.4.3.5, 1.4.3.6, 1.5.3.17 | - | -
Aldehyde dehydrogenase (indole-3-acetaldehyde, NAD) | H2O + Indole 3 acetaldehyde + NAD+ -> 2 H+ + Indole 3 acetate + NADH | cytosol | 1.2.1.3 | KOCFGI_00338 or KOCFGI_02047 or KOCFGI_02174 or KOCFGI_02553 or KOCFGI_04047 or KOCFGI_04688 or KOCFGI_05162 or KOCFGI_05362 | -
ODH2E | 2 Oxoadipate + CoA + NAD+ -> CO2 + Glutaryl-CoA mitochondria + NADH | cytosol | - | KOCFGI_02953 | -
Tryptophan transaminase | 2-Oxoglutarate + L-Tryptophan <-> L-Glutamate + Indolepyruvate | cytosol | 2.6.1.27 | KOCFGI_01597 or KOCFGI_03751 or KOCFGI_04188 or KOCFGI_05584 | -

Subsystem: Tryptophan metabolism